One subsystem of UTI89 (AuReMe/MeneVal), a genome-scale metabolic model of an organism or community that the file does not name: 6 reactions and 15 genes.

1. NAD-dependent malic enzyme
   (S)-malate + NAD+ -> pyruvate + CO2 + NADH  (cytosol)
   Genes: UTI89_C1697

2. pyruvate dehydrogenase
   pyruvate + coenzyme A + NAD+ -> acetyl-CoA + CO2 + NADH  (cytosol)
   Genes: (UTI89_C0128) or (UTI89_C0127) or (UTI89_C0874)

3. fumarate hydratase class II
   (S)-malate <-> H2O + fumarate  (cytosol)
   Genes: (UTI89_C4715) or (UTI89_C1799) or (UTI89_C1800)

4. flavoprotein subunit of fumarate reductase
   a rhodoquinol + fumarate -> succinate + a rhodoquinone  (cytosol)
   Genes: (UTI89_C4753) or (UTI89_C4751) or (UTI89_C4754)

5. succinyl-CoA synthetase
   succinate + coenzyme A + ATP <-> succinyl-CoA + ADP + phosphate  (cytosol)
   Genes: (UTI89_C4635 and UTI89_C0724) or (UTI89_C0723) or (UTI89_C0724) or (UTI89_C4635) or (UTI89_C4634)

6. putative conserved protein
   (R)-methylmalonyl-CoA <-> succinyl-CoA  (cytosol)
   Genes: UTI89_C3303

Subsystem: anaerobic energy metabolism (invertebrates, mitochondrial)